AGORA2 Neisseria mucosa ATCC 25996: Arginine and proline metabolism
Organism: Neisseria mucosa ATCC 25996
20 reactions and 15 genes.
Reactions are grouped by the subsystem they have in other AGORA2 strains.

reaction | equation | compartment | EC | gene rule | PMID
1-Pyrroline-4-hydroxy-2-carboxylate aminohydrolase (decyclizing) | 1-Pyrroline-4-hydroxy-2-carboxylate + H2O + H+ <=> 2,5-Dioxopentanoate + Ammonium | cytoplasm | 3.5.4.22 | g.2185.peg.1287 | -
5-deoxyadenosine nuclosidase | 5-Deoxyadenosine + H2O => 5-deoxyribose + Adenine | cytoplasm | - | - | -
acetylglutamate kinase | N-acetyl-L-glutamate(2-) + ATP => N-acetyl-L-gamma-glutamyl phosphate(3-) + ADP | cytoplasm | 2.7.2.8 | 546266.6.1357_19_1.peg | -
N-acetylornithine carbamoyltransferase | N(2)-acetyl-L-ornithine + Carbamoyl phosphate => N-Acetyl-L-citrulline + phosphate | cytoplasm | 2.1.3.9 | 546266.6.peg.2062 | -
acetylornithine transaminase | N(2)-acetyl-L-ornithine + 2-Oxoglutarate <=> 2-acetamido-5-oxopentanoate + L-glutamate | cytoplasm | 2.6.1.11 | 546266.6.1941_7.peg | -
glutamate 5-kinase | ATP + L-glutamate => ADP + L-Glutamate 5-phosphate | cytoplasm | 2.7.2.11 | 546266.6.851.peg | -
Glutamate-5-semialdehyde dehydrogenase, reversible | L-Glutamate 5-phosphate + H+ + NADPH <=> L-Glutamate 5-semialdehyde + NADP+ + phosphate | cytoplasm | 1.2.1.41 | 546266.6.31.peg | -
Adenosylmethionine Decarboxylase | S-Adenosyl-L-methionine + H+ <=> S-Adenosylmethioninamine + CO2 | cytoplasm | 4.1.1.50 | g.2185.peg.2542 | -
L-Erythro-4-Hydroxyglutamate:2-Oxoglutarate Aminotransferase | 2-Oxoglutarate + erythro-4-hydroxy-L-glutamate(1-) => 4-hydroxy-2-oxoglutarate(2-) + L-glutamate | cytoplasm | 2.6.1.1 | g.2185.peg.1347 | -
2-dehydro-3-deoxy-phosphogluconate aldolase | 4-hydroxy-2-oxoglutarate(2-) <=> glyoxylate + Pyruvate | cytoplasm | 4.1.2.14 | (g.2185.peg.2445 and g.2185.peg.2445) or g.2185.peg.2445 | -
gamma-glutamyl-gamma aminobutyric acid dehydrogenase | gamma-glutamyl-gamma-butyraldehyde + H2O + NADP+ <=> gamma-glutamyl-gamma aminobutyric acid + 2 H+ + NADPH | cytoplasm | 1.2.1.- | g.2185.peg.2634 | -
Gamma-glutamyl-gamma aminobutyric acid dehydrogenase, NAD | gamma-glutamyl-gamma-butyraldehyde + H2O + NAD+ <=> gamma-glutamyl-gamma aminobutyric acid + 2 H+ + NADH | cytoplasm | 1.2.1.- | g.2185.peg.2634 | -
methylthioadenosine nucleosidase | 5-Methylthioadenosine + H2O => 5-Methylthio-D-ribose + Adenine | cytoplasm | 3.2.2.16 | g.2185.peg.322 and g.2185.peg.322 | -
5-Methylthioadenosine Phosphorylase | 5-Methylthioadenosine + phosphate => 5-Methylthio-5-deoxy-D-ribose 1-phosphate + Adenine | cytoplasm | 2.4.2.28 | g.2185.peg.306 | -
L-ProlineNADP+ 5-oxidoreductase | NADP+ + L-proline <=> 1-Pyrroline-5-carboxylate + 2 H+ + NADPH | cytoplasm | 1.5.1.2 | 546266.6.peg.2333 | -
L-ProlineNAD+ 5-Oxidoreductase | NAD+ + L-proline => 1-Pyrroline-5-carboxylate + 2 H+ + NADH | cytoplasm | 1.5.1.2, 1.5.99.8 | g.2185.peg.1170 | -
Proline Dehydrogenase | FAD + L-proline => 1-Pyrroline-5-carboxylate + FADH2 + H+ | cytoplasm | 1.5.-.-, 1.5.99.8 | g.2185.peg.1527 | -
Proline dehydrogenase (trans-4-Hydroxy-L-proline) | trans-4-hydroxy-L-proline + FAD <=> L-1-Pyrroline-3-hydroxy-5-carboxylate + FADH2 + H+ | cytoplasm | 1.5.99.8 | g.2185.peg.1527 | -
N-succinyl-L-citrulline desuccinylase (spontaneous) | H2O + N-succinyl-L-citrulline => L-citrulline + H+ + Succinate | cytoplasm | - | - | -
putative succinylornthine synthesis (hypothetical reaction) | Ornithine + Succinate => H2O + N2-Succinyl-L-ornithine | cytoplasm | - | - | -

Genes: g.2185.peg.1287, 546266.6.1357_19_1.peg, 546266.6.peg.2062, 546266.6.1941_7.peg, g.2185.peg.2542, g.2185.peg.2445, g.2185.peg.1347, 546266.6.31.peg, g.2185.peg.2634, 546266.6.851.peg, g.2185.peg.322, g.2185.peg.306, 546266.6.peg.2333, g.2185.peg.1170, g.2185.peg.1527